One subsystem of Roseibacterium-elongatum (paromita98/RECONSTRUCTION-OF-GENOME-SCALE-METABOLIC-MODEL), a genome-scale metabolic model of Roseicyclus elongatus: 3 reactions and 6 genes.

1. 3-oxoadipate:NAD+ oxidoreductase, EC 1.3.1.32
   H+ + NADH + Maleylacetate → NAD + 3-Oxoadipate  (cytosol)
   Genes: NZ_CP004372_1_1262262_1260847 or NZ_CP004372_1_1632638_1631514 or NZ_CP004372_1_2198498_2197077 or NZ_CP004372_1_3537424_3536006 or NZ_CP004372_1_561563_560139 or NZ_CP004372_1_776110_774680

2. 3-oxoadipate:NADP+ oxidoreductase, EC 1.3.1.32
   H+ + NADPH + Maleylacetate → NADP + 3-Oxoadipate  (cytosol)
   Genes: NZ_CP004372_1_1262262_1260847 or NZ_CP004372_1_1632638_1631514 or NZ_CP004372_1_2198498_2197077 or NZ_CP004372_1_3537424_3536006 or NZ_CP004372_1_561563_560139 or NZ_CP004372_1_776110_774680

3. maleylacetate reductase, EC 1.3.1.32
   H+ + NADH + 5-Methylmaleylacetate → NAD + 2-Methyl-3-oxoadipate  (cytosol)
   Genes: NZ_CP004372_1_1262262_1260847 or NZ_CP004372_1_1632638_1631514 or NZ_CP004372_1_2198498_2197077 or NZ_CP004372_1_3537424_3536006 or NZ_CP004372_1_561563_560139 or NZ_CP004372_1_776110_774680

Genes: NZ_CP004372_1_1262262_1260847, NZ_CP004372_1_1632638_1631514, NZ_CP004372_1_2198498_2197077, NZ_CP004372_1_3537424_3536006, NZ_CP004372_1_561563_560139, NZ_CP004372_1_776110_774680

Subsystem: 3-chlorocatechol degradation II (ortho)